# Biosynthesis of amino acids - Rhodococcus opacus B4
KEGG pathway rop01230
Organism: Rhodococcus opacus B4 (Prokaryotes > Bacteria > Actinomycetota > Rhodococcus)
Derived from the reference map by orthology, which does not show that the pathway is active here.
Class: Pathway map

[Valine/isoleucine biosynthesis, pyruvate => valine / 2-oxobutanoate => isoleucine (module M00019, complete in this genome)]
(1) Pyruvate => (S)-2-Acetolactate. (S)-2-Acetolactate + CO2 <=> 2 Pyruvate (R00226, EC 2.2.1.6). Catalysed by acetolactate synthase I/II/III large subunit: ROP_09790, ROP_09800, ROP_26170, ilvB (ROP_36150), ROP_37230, ROP_38500, ROP_44680, ROP_44760, ROP_57780, ilvB (ROP_65390), ilvB (ROP_72260), ROP_pROB01-01210; acetolactate synthase I/III small subunit: ilvN (ROP_65400).
(2) (S)-2-Acetolactate <=> 3-Hydroxy-3-methyl-2-oxobutanoic acid (R05071, EC 1.1.1.86). Catalysed by ketol-acid reductoisomerase: ilvC (ROP_65410).
(3) 3-Hydroxy-3-methyl-2-oxobutanoic acid => (R)-2,3-Dihydroxy-3-methylbutanoate. (R)-2,3-Dihydroxy-3-methylbutanoate + NADP+ <=> 3-Hydroxy-3-methyl-2-oxobutanoic acid + NADPH + H+ (R04440, EC 1.1.1.86). Catalysed by ketol-acid reductoisomerase: ilvC.
Alternative to steps 2-3: (S)-2-Acetolactate => (R)-2,3-Dihydroxy-3-methylbutanoate. (R)-2,3-Dihydroxy-3-methylbutanoate + NADP+ <=> (S)-2-Acetolactate + NADPH + H+ (R04439, EC 1.1.1.86). Catalysed by ketol-acid reductoisomerase: ilvC.
(4) (R)-2,3-Dihydroxy-3-methylbutanoate => 3-Methyl-2-oxobutanoic acid. (R)-2,3-Dihydroxy-3-methylbutanoate <=> 3-Methyl-2-oxobutanoic acid + H2O (R04441, EC 4.2.1.9). Catalysed by dihydroxy-acid dehydratase: ilvD (ROP_51480), ilvD (ROP_65370).
(5) 3-Methyl-2-oxobutanoic acid <=> L-Valine. L-Valine + 2-Oxoglutarate <=> 3-Methyl-2-oxobutanoic acid + L-Glutamate (R01214, EC 2.6.1.42). Catalysed by branched-chain amino acid aminotransferase: ilvE (ROP_08740), ROP_43590.
(6) New starting compound: 2-Oxobutanoate => (S)-2-Aceto-2-hydroxybutanoate. Pyruvate + 2-Oxobutanoate <=> (S)-2-Aceto-2-hydroxybutanoate + CO2 (R08648, EC 2.2.1.6). Catalysed by acetolactate synthase I/II/III large subunit: ROP_09790, ROP_09800, ROP_26170, ilvB, ROP_37230, ROP_38500, ROP_44680, ROP_44760, ROP_57780, ROP_pROB01-01210; acetolactate synthase I/III small subunit: ilvN.
(7) (S)-2-Aceto-2-hydroxybutanoate <=> (R)-3-Hydroxy-3-methyl-2-oxopentanoate (R05069, EC 1.1.1.86). Catalysed by ketol-acid reductoisomerase: ilvC.
(8) (R)-3-Hydroxy-3-methyl-2-oxopentanoate => (R)-2,3-Dihydroxy-3-methylpentanoate. (R)-2,3-Dihydroxy-3-methylpentanoate + NADP+ <=> (R)-3-Hydroxy-3-methyl-2-oxopentanoate + NADPH + H+ (R05068, EC 1.1.1.86). Catalysed by ketol-acid reductoisomerase: ilvC.
(9) (R)-2,3-Dihydroxy-3-methylpentanoate => (S)-3-Methyl-2-oxopentanoic acid. (R)-2,3-Dihydroxy-3-methylpentanoate <=> (S)-3-Methyl-2-oxopentanoic acid + H2O (R05070, EC 4.2.1.9). Catalysed by dihydroxy-acid dehydratase: ilvD.
(10) (S)-3-Methyl-2-oxopentanoic acid <=> L-Isoleucine. L-Isoleucine + 2-Oxoglutarate <=> (S)-3-Methyl-2-oxopentanoic acid + L-Glutamate (R02199, EC 2.6.1.42). Catalysed by branched-chain amino acid aminotransferase: ilvE, ROP_43590.

[Lysine biosynthesis, succinyl-DAP pathway, aspartate => lysine (module M00016, complete in this genome)]
(1) L-Aspartate => 4-Phospho-L-aspartate. ATP + L-Aspartate <=> ADP + 4-Phospho-L-aspartate (R00480, EC 2.7.2.4). Catalysed by aspartate kinase: ask (ROP_42050).
(2) 4-Phospho-L-aspartate => L-Aspartate 4-semialdehyde. L-Aspartate 4-semialdehyde + Orthophosphate + NADP+ <=> 4-Phospho-L-aspartate + NADPH + H+ (R02291, EC 1.2.1.11). Catalysed by aspartate-semialdehyde dehydrogenase: asd (ROP_42060).
(3) L-Aspartate 4-semialdehyde => (2S,4S)-4-Hydroxy-2,3,4,5-tetrahydrodipicolinate. L-Aspartate 4-semialdehyde + Pyruvate <=> (2S,4S)-4-Hydroxy-2,3,4,5-tetrahydrodipicolinate + H2O (R10147, EC 4.3.3.7). Catalysed by 4-hydroxy-tetrahydrodipicolinate synthase: dapA (ROP_02430), ROP_05400, ROP_23880, ROP_26920, dapA (ROP_67330).
(4) (2S,4S)-4-Hydroxy-2,3,4,5-tetrahydrodipicolinate => 2,3,4,5-Tetrahydrodipicolinate. 2,3,4,5-Tetrahydrodipicolinate + NAD+ + H2O <=> (2S,4S)-4-Hydroxy-2,3,4,5-tetrahydrodipicolinate + NADH + H+ (R04198, EC 1.17.1.8). Catalysed by 4-hydroxy-tetrahydrodipicolinate reductase: dapB (ROP_67260). Alternatively: 2,3,4,5-Tetrahydrodipicolinate + NADP+ + H2O <=> (2S,4S)-4-Hydroxy-2,3,4,5-tetrahydrodipicolinate + NADPH + H+ (R04199, EC 1.17.1.8). Catalysed by 4-hydroxy-tetrahydrodipicolinate reductase: dapB.
(5) 2,3,4,5-Tetrahydrodipicolinate => N-Succinyl-2-L-amino-6-oxoheptanedioate. Succinyl-CoA + 2,3,4,5-Tetrahydrodipicolinate + H2O <=> CoA + N-Succinyl-2-L-amino-6-oxoheptanedioate (R04365, EC 2.3.1.117). Catalysed by 2,3,4,5-tetrahydropyridine-2,6-dicarboxylate N-succinyltransferase: dapD (ROP_60220).
(6) N-Succinyl-2-L-amino-6-oxoheptanedioate => N-Succinyl-LL-2,6-diaminoheptanedioate. N-Succinyl-LL-2,6-diaminoheptanedioate + 2-Oxoglutarate <=> N-Succinyl-2-L-amino-6-oxoheptanedioate + L-Glutamate (R04475, EC 2.6.1.17). Catalysed by acetylornithine/N-succinyldiaminopimelate aminotransferase: argD (ROP_06840); N-succinyldiaminopimelate aminotransferase: ROP_50060.
(7) N-Succinyl-LL-2,6-diaminoheptanedioate => LL-2,6-Diaminoheptanedioate. N-Succinyl-LL-2,6-diaminoheptanedioate + H2O <=> Succinate + LL-2,6-Diaminoheptanedioate (R02734, EC 3.5.1.18). Catalysed by succinyl-diaminopimelate desuccinylase: dapE (ROP_60240).
(8) LL-2,6-Diaminoheptanedioate <=> meso-2,6-Diaminoheptanedioate (R02735, EC 5.1.1.7). Catalysed by diaminopimelate epimerase: dapF (ROP_67630).
(9) meso-2,6-Diaminoheptanedioate => L-Lysine. meso-2,6-Diaminoheptanedioate <=> L-Lysine + CO2 (R00451, EC 4.1.1.20). Catalysed by diaminopimelate decarboxylase: lysA (ROP_11990).

[Histidine biosynthesis, PRPP => histidine (module M00026, complete in this genome)]
(1) 5-Phospho-alpha-D-ribose 1-diphosphate => 1-(5-Phospho-D-ribosyl)-ATP. 1-(5-Phospho-D-ribosyl)-ATP + Diphosphate <=> ATP + 5-Phospho-alpha-D-ribose 1-diphosphate (R01071, EC 2.4.2.17). Catalysed by ATP phosphoribosyltransferase: hisG (ROP_05920).
(2) 1-(5-Phospho-D-ribosyl)-ATP => Phosphoribosyl-AMP. 1-(5-Phospho-D-ribosyl)-ATP + H2O <=> Phosphoribosyl-AMP + Diphosphate (R04035, EC 3.6.1.31). Catalysed by phosphoribosyl-ATP pyrophosphohydrolase: hisE (ROP_05930).
(3) Phosphoribosyl-AMP => 5-(5-Phospho-D-ribosylaminoformimino)-1-(5-phosphoribosyl)-imidazole-4-carboxamide. Phosphoribosyl-AMP + H2O <=> 5-(5-Phospho-D-ribosylaminoformimino)-1-(5-phosphoribosyl)-imidazole-4-carboxamide (R04037, EC 3.5.4.19). Catalysed by phosphoribosyl-AMP cyclohydrolase: hisI (ROP_07470).
(4) 5-(5-Phospho-D-ribosylaminoformimino)-1-(5-phosphoribosyl)-imidazole-4-carboxamide <=> N-(5'-Phospho-D-1'-ribulosylformimino)-5-amino-1-(5''-phospho-D-ribosyl)-4-imidazolecarboxamide (R04640, EC 5.3.1.16). Catalysed by phosphoribosyl isomerase A: hisA (ROP_07500).
(5) N-(5'-Phospho-D-1'-ribulosylformimino)-5-amino-1-(5''-phospho-D-ribosyl)-4-imidazolecarboxamide => D-erythro-1-(Imidazol-4-yl)glycerol 3-phosphate. N-(5'-Phospho-D-1'-ribulosylformimino)-5-amino-1-(5''-phospho-D-ribosyl)-4-imidazolecarboxamide + L-Glutamine <=> D-erythro-1-(Imidazol-4-yl)glycerol 3-phosphate + 1-(5'-Phosphoribosyl)-5-amino-4-imidazolecarboxamide + L-Glutamate (R04558, EC 4.3.2.10). Catalysed by imidazole glycerol-phosphate synthase subunit HisF: hisF (ROP_07480); imidazole glycerol-phosphate synthase subunit HisH: hisH (ROP_07520).
(6) D-erythro-1-(Imidazol-4-yl)glycerol 3-phosphate => 3-(Imidazol-4-yl)-2-oxopropyl phosphate. D-erythro-1-(Imidazol-4-yl)glycerol 3-phosphate <=> 3-(Imidazol-4-yl)-2-oxopropyl phosphate + H2O (R03457, EC 4.2.1.19). Catalysed by imidazoleglycerol-phosphate dehydratase: hisB (ROP_07550).
(7) 3-(Imidazol-4-yl)-2-oxopropyl phosphate => L-Histidinol phosphate. L-Histidinol phosphate + 2-Oxoglutarate <=> 3-(Imidazol-4-yl)-2-oxopropyl phosphate + L-Glutamate (R03243, EC 2.6.1.9). Catalysed by histidinol-phosphate aminotransferase: hisC (ROP_07560), ROP_09090, ROP_09760, aroT (ROP_40030).
(8) L-Histidinol phosphate => L-Histidinol. L-Histidinol phosphate + H2O <=> L-Histidinol + Orthophosphate (R03013, EC 3.1.3.15). Catalysed by histidinol-phosphatase: hisN (ROP_64590).
(9) L-Histidinol => L-Histidinal. L-Histidinol + NAD+ <=> L-Histidinal + NADH + H+ (R03012, EC 1.1.1.23). Catalysed by histidinol dehydrogenase: hisD (ROP_07570).
(10) L-Histidinal => L-Histidine. L-Histidinal + H2O + NAD+ <=> L-Histidine + NADH + H+ (R01163, EC 1.1.1.23). Catalysed by histidinol dehydrogenase: hisD.

[Shikimate pathway, phosphoenolpyruvate + erythrose-4P => chorismate (module M00022, complete in this genome)]
(1) Phosphoenolpyruvate + D-Erythrose 4-phosphate => 2-Dehydro-3-deoxy-D-arabino-heptonate 7-phosphate. Phosphoenolpyruvate + D-Erythrose 4-phosphate + H2O <=> 2-Dehydro-3-deoxy-D-arabino-heptonate 7-phosphate + Orthophosphate (R01826, EC 2.5.1.54). Catalysed by 3-deoxy-7-phosphoheptulonate synthase: ROP_08400, ROP_49980.
(2) 2-Dehydro-3-deoxy-D-arabino-heptonate 7-phosphate => 3-Dehydroquinate. 2-Dehydro-3-deoxy-D-arabino-heptonate 7-phosphate <=> 3-Dehydroquinate + Orthophosphate (R03083, EC 4.2.3.4). Catalysed by 3-dehydroquinate synthase: aroB (ROP_69230).
(3) 3-Dehydroquinate => 3-Dehydroshikimate. 3-Dehydroquinate <=> 3-Dehydroshikimate + H2O (R03084, EC 4.2.1.10). Catalysed by 3-dehydroquinate dehydratase II: aroQ (ROP_10850).
(4) 3-Dehydroshikimate => Shikimate. Shikimate + NADP+ <=> 3-Dehydroshikimate + NADPH + H+ (R02413, EC 1.1.1.25). Catalysed by shikimate dehydrogenase: ROP_12660.
(5) Shikimate => Shikimate 3-phosphate. ATP + Shikimate <=> ADP + Shikimate 3-phosphate (R02412, EC 2.7.1.71). Catalysed by shikimate kinase: aroK (ROP_69220).
(6) Shikimate 3-phosphate => 5-O-(1-Carboxyvinyl)-3-phosphoshikimate. Phosphoenolpyruvate + Shikimate 3-phosphate <=> Orthophosphate + 5-O-(1-Carboxyvinyl)-3-phosphoshikimate (R03460, EC 2.5.1.19). Catalysed by 3-phosphoshikimate 1-carboxyvinyltransferase: aroA (ROP_63990).
(7) 5-O-(1-Carboxyvinyl)-3-phosphoshikimate => Chorismate. 5-O-(1-Carboxyvinyl)-3-phosphoshikimate <=> Chorismate + Orthophosphate (R01714, EC 4.2.3.5). Catalysed by chorismate synthase: aroC (ROP_69210).

[Glycolysis, core module involving three-carbon compounds (module M00002, complete in this genome)]
(1) Glycerone phosphate <=> D-Glyceraldehyde 3-phosphate. D-Glyceraldehyde 3-phosphate <=> Glycerone phosphate (R01015, EC 5.3.1.1). Catalysed by triosephosphate isomerase (TIM): tpiA (ROP_69600).
(2) D-Glyceraldehyde 3-phosphate <=> 3-Phospho-D-glyceroyl phosphate. D-Glyceraldehyde 3-phosphate + Orthophosphate + NAD+ <=> 3-Phospho-D-glyceroyl phosphate + NADH + H+ (R01061, EC 1.2.1.12). Catalysed by glyceraldehyde 3-phosphate dehydrogenase (phosphorylating): ROP_02730, gap (ROP_69580).
(3) 3-Phospho-D-glyceroyl phosphate <=> 3-Phospho-D-glycerate. ATP + 3-Phospho-D-glycerate <=> ADP + 3-Phospho-D-glyceroyl phosphate (R01512, EC 2.7.2.3). Catalysed by phosphoglycerate kinase: pgk (ROP_69590).
(4) 3-Phospho-D-glycerate <=> 2-Phospho-D-glycerate. 2-Phospho-D-glycerate <=> 3-Phospho-D-glycerate (R01518, EC 5.4.2.11). Catalysed by 2,3-bisphosphoglycerate-dependent phosphoglycerate mutase: gpmA (ROP_17420).
(5) 2-Phospho-D-glycerate <=> Phosphoenolpyruvate. 2-Phospho-D-glycerate <=> Phosphoenolpyruvate + H2O (R00658, EC 4.2.1.11). Catalysed by enolase 1/2/3: eno (ROP_58410).
(6) Phosphoenolpyruvate => Pyruvate. ATP + Pyruvate <=> ADP + Phosphoenolpyruvate (R00200, EC 2.7.1.40). Catalysed by pyruvate kinase: pyk (ROP_07330), pyk (ROP_26990).

[Threonine biosynthesis, aspartate => homoserine => threonine (module M00018, complete in this genome)]
(1) L-Aspartate => 4-Phospho-L-aspartate. Reaction R00480 (ask), as in step 1 of module M00016.
(2) 4-Phospho-L-aspartate => L-Aspartate 4-semialdehyde. Reaction R02291 (asd), as in step 2 of module M00016.
(3) L-Aspartate 4-semialdehyde => L-Homoserine. L-Homoserine + NAD+ <=> L-Aspartate 4-semialdehyde + NADH + H+ (R01773, EC 1.1.1.3). Catalysed by homoserine dehydrogenase: hom (ROP_11980). Alternatively: L-Homoserine + NADP+ <=> L-Aspartate 4-semialdehyde + NADPH + H+ (R01775, EC 1.1.1.3). Catalysed by homoserine dehydrogenase: hom.
(4) L-Homoserine => O-Phospho-L-homoserine. ATP + L-Homoserine <=> ADP + O-Phospho-L-homoserine (R01771, EC 2.7.1.39). Catalysed by homoserine kinase: thrB (ROP_11960).
(5) O-Phospho-L-homoserine => L-Threonine. O-Phospho-L-homoserine + H2O <=> L-Threonine + Orthophosphate (R01466, EC 4.2.3.1). Catalysed by threonine synthase: thrC (ROP_11970).

[Ornithine biosynthesis, glutamate => ornithine (module M00028, complete in this genome)]
(1) L-Glutamate => N-Acetyl-L-glutamate. Acetyl-CoA + L-Glutamate <=> CoA + N-Acetyl-L-glutamate (R00259, EC 2.3.1.1). Catalysed by amino-acid N-acetyltransferase: ROP_67390; glutamate N-acetyltransferase / amino-acid N-acetyltransferase: argJ (ROP_06860); N-acetylglutamate synthase: ROP_18930.
(2) N-Acetyl-L-glutamate => N-Acetyl-L-glutamate 5-phosphate. ATP + N-Acetyl-L-glutamate <=> ADP + N-Acetyl-L-glutamate 5-phosphate (R02649, EC 2.7.2.8). Catalysed by acetylglutamate kinase: argB (ROP_06850).
(3) N-Acetyl-L-glutamate 5-phosphate => N-Acetyl-L-glutamate 5-semialdehyde. N-Acetyl-L-glutamate 5-semialdehyde + Orthophosphate + NADP+ <=> N-Acetyl-L-glutamate 5-phosphate + NADPH + H+ (R03443, EC 1.2.1.38). Catalysed by N-acetyl-gamma-glutamyl-phosphate reductase: argC (ROP_06870).
(4) N-Acetyl-L-glutamate 5-semialdehyde => N-Acetylornithine. N-Acetylornithine + 2-Oxoglutarate <=> N-Acetyl-L-glutamate 5-semialdehyde + L-Glutamate (R02283, EC 2.6.1.11). Catalysed by acetylornithine/N-succinyldiaminopimelate aminotransferase: argD.
(5) N-Acetylornithine => L-Ornithine. N-Acetylornithine + L-Glutamate <=> L-Ornithine + N-Acetyl-L-glutamate (R02282, EC 2.3.1.35). Catalysed by glutamate N-acetyltransferase / amino-acid N-acetyltransferase: argJ.

[Pentose phosphate pathway, non-oxidative phase, fructose-6P => ribose-5P (module M00007, complete in this genome)]
(1) D-Fructose 6-phosphate + D-Glyceraldehyde 3-phosphate <=> D-Erythrose 4-phosphate + D-Xylulose 5-phosphate (R01067, EC 2.2.1.1). Catalysed by transketolase: ROP_37130, ROP_37140, tkt (ROP_69670).
(2) D-Erythrose 4-phosphate + D-Fructose 6-phosphate <=> Sedoheptulose 7-phosphate + D-Glyceraldehyde 3-phosphate. Sedoheptulose 7-phosphate + D-Glyceraldehyde 3-phosphate <=> D-Erythrose 4-phosphate + D-Fructose 6-phosphate (R08575, EC 2.2.1.2). Catalysed by transaldolase: tal (ROP_00750), tal (ROP_69660).
(3) Sedoheptulose 7-phosphate + D-Glyceraldehyde 3-phosphate <=> D-Ribose 5-phosphate + D-Xylulose 5-phosphate (R01641, EC 2.2.1.1). Catalysed by transketolase: ROP_37130, ROP_37140, tkt.
(4) D-Xylulose 5-phosphate <=> D-Ribulose 5-phosphate. D-Ribulose 5-phosphate <=> D-Xylulose 5-phosphate (R01529, EC 5.1.3.1). Catalysed by ribulose-phosphate 3-epimerase: rpe (ROP_69480).
(5) D-Ribulose 5-phosphate <=> D-Ribose 5-phosphate. D-Ribose 5-phosphate <=> D-Ribulose 5-phosphate (R01056, EC 5.3.1.6). Catalysed by ribose 5-phosphate isomerase A: rpiA (ROP_04970); ribose 5-phosphate isomerase B: rpiB (ROP_10920).

[Serine biosynthesis, glycerate-3P => serine (module M00020, complete in this genome)]
(1) 3-Phospho-D-glycerate <=> 3-Phosphonooxypyruvate. 3-Phospho-D-glycerate + NAD+ <=> 3-Phosphonooxypyruvate + NADH + H+ (R01513, EC 1.1.1.95). Catalysed by D-3-phosphoglycerate dehydrogenase / 2-oxoglutarate reductase: ROP_05010, ROP_05120, serA (ROP_65420).
(2) 3-Phosphonooxypyruvate <=> O-Phospho-L-serine. O-Phospho-L-serine + 2-Oxoglutarate <=> 3-Phosphonooxypyruvate + L-Glutamate (R04173, EC 2.6.1.52). Catalysed by phosphoserine aminotransferase: serC (ROP_50530).
(3) O-Phospho-L-serine => L-Serine. O-Phospho-L-serine + H2O <=> L-Serine + Orthophosphate (R00582, EC 3.1.3.3). Catalysed by phosphoserine phosphatase: serB (ROP_65000).

[Citrate cycle, first carbon oxidation, oxaloacetate => 2-oxoglutarate (module M00010, complete in this genome)]
(1) Oxaloacetate + Acetyl-CoA => Citrate. Citrate + CoA <=> Acetyl-CoA + H2O + Oxaloacetate (R00351, EC 2.3.3.1, 2.3.3.5). Catalysed by citrate synthase: prpC (ROP_30450), ROP_50540, gltA (ROP_50580).
(2) Citrate => Isocitrate. Citrate <=> cis-Aconitate + H2O (R01325, EC 4.2.1.3). Catalysed by aconitate hydratase: acn (ROP_00660), ROP_21110, acn (ROP_69950). Then: Isocitrate <=> cis-Aconitate + H2O (R01900, EC 4.2.1.3). Catalysed by aconitate hydratase: acn, ROP_21110. Alternatively: Citrate <=> Isocitrate (R01324, EC 4.2.1.3). Catalysed by aconitate hydratase: acn, ROP_21110.
(3) Isocitrate => 2-Oxoglutarate. Isocitrate + NADP+ <=> Oxalosuccinate + NADPH + H+ (R01899, EC 1.1.1.42). Catalysed by isocitrate dehydrogenase: icd (ROP_47620), icd (ROP_62970). Then: Oxalosuccinate <=> 2-Oxoglutarate + CO2 (R00268, EC 1.1.1.42). Catalysed by isocitrate dehydrogenase: icd. Alternatively: Isocitrate + NADP+ <=> 2-Oxoglutarate + CO2 + NADPH + H+ (R00267, EC 1.1.1.42). Catalysed by isocitrate dehydrogenase: icd.

[Proline biosynthesis, glutamate => proline (module M00015, complete in this genome)]
(1) L-Glutamate => L-Glutamyl 5-phosphate. ATP + L-Glutamate <=> ADP + L-Glutamyl 5-phosphate (R00239, EC 2.7.2.11). Catalysed by glutamate 5-kinase: proB (ROP_10320).
(2) L-Glutamyl 5-phosphate => L-Glutamate 5-semialdehyde. L-Glutamate 5-semialdehyde + Orthophosphate + NADP+ <=> L-Glutamyl 5-phosphate + NADPH + H+ (R03313, EC 1.2.1.41). Catalysed by glutamate-5-semialdehyde dehydrogenase: proA (ROP_10220).
(3) L-Glutamate 5-semialdehyde => (S)-1-Pyrroline-5-carboxylate. L-Glutamate 5-semialdehyde <=> (S)-1-Pyrroline-5-carboxylate + H2O (R03314). Non-enzymatic.
(4) (S)-1-Pyrroline-5-carboxylate => L-Proline. L-Proline + NADP+ <=> (S)-1-Pyrroline-5-carboxylate + NADPH + H+ (R01251, EC 1.5.1.2). Catalysed by pyrroline-5-carboxylate reductase: proC (ROP_17320).

[Arginine biosynthesis, ornithine => arginine (module M00844, complete in this genome)]
(1) Carbamoyl phosphate + L-Ornithine => L-Citrulline. Carbamoyl phosphate + L-Ornithine <=> Orthophosphate + L-Citrulline (R01398, EC 2.1.3.3). Catalysed by ornithine carbamoyltransferase: argF (ROP_06830).
(2) L-Citrulline + L-Aspartate => N-(L-Arginino)succinate. ATP + L-Citrulline + L-Aspartate <=> AMP + Diphosphate + N-(L-Arginino)succinate (R01954, EC 6.3.4.5). Catalysed by argininosuccinate synthase: argG (ROP_06810).
(3) N-(L-Arginino)succinate => L-Arginine + Fumarate. N-(L-Arginino)succinate <=> Fumarate + L-Arginine (R01086, EC 4.3.2.1). Catalysed by argininosuccinate lyase: argH (ROP_06800).

[Cysteine biosynthesis, serine => cysteine (module M00021, complete in this genome)]
(1) L-Serine => O-Acetyl-L-serine. L-Serine + Acetyl-CoA <=> O-Acetyl-L-serine + CoA (R00586, EC 2.3.1.30). Catalysed by serine O-acetyltransferase: cysE (ROP_55050).
(2) O-Acetyl-L-serine + Hydrogen sulfide => L-Cysteine. O-Acetyl-L-serine + Hydrogen sulfide <=> L-Cysteine + Acetate (R00897, EC 2.5.1.47). Catalysed by cysteine synthase: ROP_17010.

[Cysteine biosynthesis, homocysteine + serine => cysteine (module M00338, complete in this genome)]
(1) L-Serine + L-Homocysteine => L-Cystathionine. L-Serine + L-Homocysteine <=> L-Cystathionine + H2O (R01290, EC 4.2.1.22). Catalysed by cystathionine beta-synthase: cbs (ROP_59040).
(2) L-Cystathionine => L-Cysteine. L-Cystathionine + H2O <=> L-Cysteine + Ammonia + 2-Oxobutanoate (R01001, EC 4.4.1.1). Catalysed by cystathionine gamma-lyase: ROP_65570.

[Methionine biosynthesis, aspartate => homoserine => methionine (module M00017, partly present)]
(1) L-Aspartate => 4-Phospho-L-aspartate. Reaction R00480 (ask), as in step 1 of module M00016.
(2) 4-Phospho-L-aspartate => L-Aspartate 4-semialdehyde. Reaction R02291 (asd), as in step 2 of module M00016.
(3) L-Aspartate 4-semialdehyde => L-Homoserine. Reaction R01773 (hom), as in step 3 of module M00018. Alternatively: Reaction R01775 (hom), as in step 3 of module M00018.
(4) L-Homoserine => O-Succinyl-L-homoserine. Succinyl-CoA + L-Homoserine <=> CoA + O-Succinyl-L-homoserine (R01777, EC 2.3.1.46). Catalysed by homoserine O-acetyltransferase/O-succinyltransferase: metX (ROP_62950).
(5) O-Succinyl-L-homoserine => L-Cystathionine. O-Succinyl-L-homoserine + L-Cysteine <=> L-Cystathionine + Succinate (R03260, EC 2.5.1.48). Catalysed by cystathionine gamma-synthase: metB (ROP_59060).
(6) From the product of step 3: L-Homoserine => O-Phospho-L-homoserine. Reaction R01771 (thrB), as in step 4 of module M00018.
(7) O-Phospho-L-homoserine => L-Cystathionine. Reaction R13363. No gene is listed for this step.
(8) L-Cystathionine => L-Homocysteine. Reaction R01286. No gene is listed for this step.
(9) L-Homocysteine => L-Methionine. 5-Methyltetrahydrofolate + L-Homocysteine <=> Tetrahydrofolate + L-Methionine (R00946, EC 2.1.1.13). Catalysed by 5-methyltetrahydrofolate--homocysteine methyltransferase: metH (ROP_05970). Alternatively: 5-Methyltetrahydropteroyltri-L-glutamate + L-Homocysteine <=> Tetrahydropteroyltri-L-glutamate + L-Methionine (R04405, EC 2.1.1.14). Catalysed by 5-methyltetrahydropteroyltriglutamate--homocysteine methyltransferase: metE (ROP_18390), metE (ROP_30380), ROP_30410.

[Tryptophan biosynthesis, chorismate => tryptophan (module M00023, partly present)]
(1) Chorismate => Anthranilate. Chorismate + Ammonia <=> Anthranilate + Pyruvate + H2O (R00985, EC 4.1.3.27). Catalysed by anthranilate synthase component I: trpE (ROP_07420). Alternatively: Chorismate + L-Glutamine <=> Anthranilate + Pyruvate + L-Glutamate (R00986, EC 4.1.3.27). Catalysed by anthranilate synthase component I: trpE.
(2) Anthranilate => N-(5-Phospho-D-ribosyl)anthranilate. N-(5-Phospho-D-ribosyl)anthranilate + Diphosphate <=> Anthranilate + 5-Phospho-alpha-D-ribose 1-diphosphate (R01073, EC 2.4.2.18). Catalysed by anthranilate phosphoribosyltransferase: trpD (ROP_08560).
(3) N-(5-Phospho-D-ribosyl)anthranilate <=> 1-(2-Carboxyphenylamino)-1-deoxy-D-ribulose 5-phosphate (R03509, EC 5.3.1.24). Catalysed by phosphoribosylanthranilate isomerase: trpF (ROP_51990); phosphoribosyl isomerase A: hisA.
(4) 1-(2-Carboxyphenylamino)-1-deoxy-D-ribulose 5-phosphate => Indoleglycerol phosphate. 1-(2-Carboxyphenylamino)-1-deoxy-D-ribulose 5-phosphate <=> Indoleglycerol phosphate + CO2 + H2O (R03508, EC 4.1.1.48). Catalysed by indole-3-glycerol phosphate synthase: trpC (ROP_07400).
(5) Indoleglycerol phosphate => L-Tryptophan. L-Serine + Indoleglycerol phosphate <=> L-Tryptophan + D-Glyceraldehyde 3-phosphate + H2O (R02722, EC 4.2.1.20). Catalysed by tryptophan synthase alpha chain: trpA (ROP_07380); tryptophan synthase beta chain: trpB (ROP_07390); tryptophan synthase beta chain: ROP_44390.

[Phenylalanine biosynthesis, chorismate => phenylpyruvate => phenylalanine (module M00024, partly present)]
(1) Chorismate <=> Prephenate (R01715, EC 5.4.99.5). Catalysed by chorismate mutase: ROP_03150, ROP_35000, ROP_56380.
(2) Prephenate => Phenylpyruvate. Prephenate <=> Phenylpyruvate + H2O + CO2 (R01373, EC 4.2.1.51). Catalysed by prephenate dehydratase: pheA (ROP_39110).
(3) Phenylpyruvate => L-Phenylalanine. L-Phenylalanine + 2-Oxoglutarate <=> Phenylpyruvate + L-Glutamate (R00694, EC 2.6.1.1, 2.6.1.9). Catalysed by aspartate aminotransferase: ROP_28320; histidinol-phosphate aminotransferase: hisC, ROP_09090, ROP_09760, aroT.

[Tyrosine biosynthesis, chorismate => HPP => tyrosine (module M00025, partly present)]
(1) Chorismate => Prephenate. Reaction R01715 (ROP_03150, ROP_35000, ROP_56380), as in step 1 of module M00024.
(2) Prephenate => 3-(4-Hydroxyphenyl)pyruvate. Prephenate + NAD+ <=> 3-(4-Hydroxyphenyl)pyruvate + CO2 + NADH + H+ (R01728, EC 1.3.1.12). Catalysed by prephenate dehydrogenase: tyrA (ROP_40840).
(3) 3-(4-Hydroxyphenyl)pyruvate => L-Tyrosine. L-Tyrosine + 2-Oxoglutarate <=> 3-(4-Hydroxyphenyl)pyruvate + L-Glutamate (R00734, EC 2.6.1.1, 2.6.1.9). Catalysed by aspartate aminotransferase: ROP_28320; histidinol-phosphate aminotransferase: hisC, ROP_09090, ROP_09760, aroT.

[Isoleucine biosynthesis, pyruvate => 2-oxobutanoate (module M00535, partly present)]
(1) Pyruvate => (R)-2-Methylmalate. Reaction R07399. No gene is listed for this step.
(2) (R)-2-Methylmalate => 2-Methylmaleate. (R)-2-Methylmalate <=> 2-Methylmaleate + H2O (R03896, EC 4.2.1.35). Catalysed by 3-isopropylmalate/(R)-2-methylmalate dehydratase large subunit: leuC (ROP_53350), leuC (ROP_65500); 3-isopropylmalate/(R)-2-methylmalate dehydratase small subunit: leuD (ROP_53340), leuD (ROP_65510).
(3) 2-Methylmaleate => D-erythro-3-Methylmalate. 2-Methylmaleate + H2O <=> D-erythro-3-Methylmalate (R03898, EC 4.2.1.35). Catalysed by 3-isopropylmalate/(R)-2-methylmalate dehydratase large subunit: leuC; 3-isopropylmalate/(R)-2-methylmalate dehydratase small subunit: leuD.
(4) D-erythro-3-Methylmalate => 2-Oxobutanoate. 2-Oxobutanoate + CO2 + NADH + H+ <=> D-erythro-3-Methylmalate + NAD+ (R00994, EC 1.1.1.85). Catalysed by 3-isopropylmalate dehydrogenase: ROP_07140, leuB (ROP_65430).

[Formaldehyde assimilation, ribulose monophosphate pathway (module M00345, partly present)]
(1) D-Ribulose 5-phosphate + Formaldehyde <=> D-arabino-Hex-3-ulose 6-phosphate. Reaction R05338. No gene is listed for this step.
(2) D-arabino-Hex-3-ulose 6-phosphate <=> D-Fructose 6-phosphate. Reaction R05339. No gene is listed for this step.
(3) D-Fructose 6-phosphate <=> D-Fructose 1,6-bisphosphate. ATP + D-Fructose 6-phosphate <=> ADP + D-Fructose 1,6-bisphosphate (R00756, EC 2.7.1.11). Catalysed by ATP-dependent phosphofructokinase / diphosphate-dependent phosphofructokinase: ROP_65320.
(4) D-Fructose 1,6-bisphosphate <=> D-Glyceraldehyde 3-phosphate. D-Fructose 1,6-bisphosphate <=> Glycerone phosphate + D-Glyceraldehyde 3-phosphate (R01068, EC 4.1.2.13). Catalysed by fructose-bisphosphate aldolase, class II: ROP_29620, fbaA (ROP_56110).

[Further reactions]
L-Threonine => 2-Oxobutanoate. L-Threonine <=> 2-Oxobutanoate + Ammonia (R00996, EC 4.3.1.19). Catalysed by threonine dehydratase: ilvA (ROP_07930), ROP_16260, ROP_59070.
L-Methionine => S-Adenosyl-L-methionine. Orthophosphate + Diphosphate + S-Adenosyl-L-methionine <=> ATP + L-Methionine + H2O (R00177, EC 2.5.1.6). Catalysed by S-adenosylmethionine synthetase: metK (ROP_69390).
S-Adenosyl-L-homocysteine => S-Ribosyl-L-homocysteine. S-Adenosyl-L-homocysteine + H2O <=> S-Ribosyl-L-homocysteine + Adenine (R00194, EC 3.2.2.9). Catalysed by adenosylhomocysteine nucleosidase: ROP_64870.
L-Arogenate => L-Phenylalanine. L-Arogenate <=> L-Phenylalanine + H2O + CO2 (R00691, EC 4.2.1.51). Catalysed by prephenate dehydratase: pheA.
D-Ribose 5-phosphate => 5-Phospho-alpha-D-ribose 1-diphosphate. ATP + D-Ribose 5-phosphate <=> AMP + 5-Phospho-alpha-D-ribose 1-diphosphate (R01049, EC 2.7.6.1). Catalysed by ribose-phosphate pyrophosphokinase: prs (ROP_57880).
L-Aspartate 4-semialdehyde => L-2,4-Diaminobutanoate. L-Glutamate + L-Aspartate 4-semialdehyde <=> 2-Oxoglutarate + L-2,4-Diaminobutanoate (R06977, EC 2.6.1.76). Catalysed by diaminobutyrate-2-oxoglutarate transaminase: ectB (ROP_10280).
Pyruvate => Oxaloacetate. ATP + Pyruvate + HCO3- <=> ADP + Orthophosphate + Oxaloacetate (R00344, EC 6.4.1.1). Catalysed by pyruvate carboxylase: pyc (ROP_05140), pyc (ROP_65680).
3-Methyl-2-oxobutanoic acid => alpha-Isopropylmalate. alpha-Isopropylmalate + CoA <=> Acetyl-CoA + 3-Methyl-2-oxobutanoic acid + H2O (R01213, EC 2.3.3.13). Catalysed by 2-isopropylmalate synthase: leuA (ROP_41510), leuA (ROP_52150).
alpha-Isopropylmalate => (2R,3S)-3-Isopropylmalate. (2R,3S)-3-Isopropylmalate <=> alpha-Isopropylmalate (R10170, EC 4.2.1.33). Catalysed by 3-isopropylmalate/(R)-2-methylmalate dehydratase large subunit: leuC; 3-isopropylmalate/(R)-2-methylmalate dehydratase small subunit: leuD.
(2R,3S)-3-Isopropylmalate => 4-Methyl-2-oxopentanoate. (2R,3S)-3-Isopropylmalate + NAD+ <=> 4-Methyl-2-oxopentanoate + CO2 + NADH + H+ (R10052, EC 1.1.1.85). Catalysed by 3-isopropylmalate dehydrogenase: ROP_07140, leuB.
L-Aspartate <=> Oxaloacetate. L-Aspartate + 2-Oxoglutarate <=> Oxaloacetate + L-Glutamate (R00355, EC 2.6.1.1). Catalysed by aspartate aminotransferase: ROP_28320.
L-Aspartate => L-Asparagine. ATP + L-Aspartate + L-Glutamine + H2O <=> AMP + Diphosphate + L-Asparagine + L-Glutamate (R00578, EC 6.3.5.4). Catalysed by asparagine synthase (glutamine-hydrolysing): ltsA (ROP_08660), asnB (ROP_50720).
L-Glutamate => L-Glutamine. ATP + L-Glutamate + Ammonia <=> ADP + Orthophosphate + L-Glutamine (R00253, EC 6.3.1.2). Catalysed by glutamine synthetase: glnA (ROP_08840), glnA (ROP_08930), ROP_14190, ROP_25430, ROP_30240, glnN (ROP_36750).
L-Glutamine => L-Glutamate. 2 L-Glutamate + NADP+ <=> L-Glutamine + 2-Oxoglutarate + NADPH + H+ (R00114, EC 1.4.1.13). Catalysed by glutamate synthase (NADPH) large chain: gltB (ROP_07350), ROP_14700, gltB (ROP_35350); glutamate synthase (NADPH) small chain: gltD (ROP_07340), gltD (ROP_35360).
Glycine <=> L-Serine. 5,10-Methylenetetrahydrofolate + Glycine + H2O <=> Tetrahydrofolate + L-Serine (R00945, EC 2.1.2.1). Catalysed by glycine hydroxymethyltransferase: glyA (ROP_14970), ROP_23460, glyA (ROP_26570), glyA (ROP_59210).
L-Serine => Pyruvate. L-Serine <=> Pyruvate + Ammonia (R00220, EC 4.3.1.17, 4.3.1.19). Catalysed by L-serine dehydratase: sdaA (ROP_15050), sdaA (ROP_23470), sdaA (ROP_26580), sdaA (ROP_38110); threonine dehydratase: ilvA, ROP_16260, ROP_59070.
2-Oxoglutarate <=> L-Glutamate. L-Alanine + 2-Oxoglutarate <=> Pyruvate + L-Glutamate (R00258, EC 2.6.1.2). Catalysed by alanine-synthesizing transaminase: ROP_55340.
(S)-1-Pyrroline-5-carboxylate => L-Proline. L-Proline + NAD+ <=> (S)-1-Pyrroline-5-carboxylate + NADH + H+ (R01248, EC 1.5.1.2). Catalysed by pyrroline-5-carboxylate reductase: proC.
O-Phospho-L-serine => L-Cysteine. O-Phospho-L-serine + Hydrogen sulfide <=> L-Cysteine + Orthophosphate (R07274, EC 2.5.1.47). Catalysed by cysteine synthase: ROP_17010.
L-Histidinol => L-Histidine. L-Histidinol + 2 NAD+ + H2O <=> L-Histidine + 2 NADH + 2 H+ (R01158, EC 1.1.1.23). Catalysed by histidinol dehydrogenase: hisD.
L-Leucine <=> 4-Methyl-2-oxopentanoate. L-Leucine + 2-Oxoglutarate <=> 4-Methyl-2-oxopentanoate + L-Glutamate (R01090, EC 2.6.1.42). Catalysed by branched-chain amino acid aminotransferase: ilvE, ROP_43590.

[Modules complete in this genome]
Valine/isoleucine biosynthesis, pyruvate => valine / 2-oxobutanoate => isoleucine (M00019)
Serine biosynthesis, glycerate-3P => serine (M00020)
Cysteine biosynthesis, serine => cysteine (M00021)
Shikimate pathway, phosphoenolpyruvate + erythrose-4P => chorismate (M00022)
Histidine biosynthesis, PRPP => histidine (M00026)
Ornithine biosynthesis, glutamate => ornithine (M00028)
Ectoine biosynthesis, aspartate => ectoine (M00033)
Cysteine biosynthesis, homocysteine + serine => cysteine (M00338)
Citrate cycle, first carbon oxidation, oxaloacetate => 2-oxoglutarate (M00010)
Glycolysis, core module involving three-carbon compounds (M00002)
PRPP biosynthesis, ribose-5P => PRPP (M00005)
Pentose phosphate pathway, non-oxidative phase, fructose-6P => ribose-5P (M00007)
Proline biosynthesis, glutamate => proline (M00015)
Lysine biosynthesis, succinyl-DAP pathway, aspartate => lysine (M00016)
Threonine biosynthesis, aspartate => homoserine => threonine (M00018)
Isoleucine biosynthesis, threonine => 2-oxobutanoate => isoleucine (M00570)
Leucine biosynthesis, 2-oxoisovalerate => 2-oxoisocaproate (M00432)
Arginine biosynthesis, ornithine => arginine (M00844)
